metaCycRxns (SysBioChalmers/RAVEN): astaxanthin biosynthesis (flowering plants)
Organism: an organism or community that the file does not name
8 reactions.

reaction | equation | compartment | EC | gene rule | PMID
RXN-8187 | Adonirubin + O2 + 2 H+ + 2 Reduced-ferredoxins -> (3S,3'S)-astaxanthin + 2 Oxidized-ferredoxins + H2O | several | - | - | -
RXN-8186 | Canthaxanthin + O2 + 2 H+ + 2 Reduced-ferredoxins -> Adonirubin + 2 Oxidized-ferredoxins + H2O | several | - | - | -
RXN-16414 | 4-hydroxy-all-trans-beta-carotene + O2 + 2 H+ + 2 Reduced-ferredoxins -> 4,4'-dihydro-beta,beta-carotene + 2 Oxidized-ferredoxins + H2O | several | - | - | 15659105
isozeaxanthin desaturase | an oxidized electron carrier + 4,4'-dihydro-beta,beta-carotene -> 3,4-didehydroisozeaxanthin + A(H2) | several | - | - | 15659105
3,4-didehydroisoxanthin desaturase | an oxidized electron carrier + 3,4-didehydroisozeaxanthin -> 3,4,3',4'-tetradehydroisozeaxanthin + A(H2) | several | - | - | 15659105
RXN-16409 | 3,4,3',4'-tetradehydroisozeaxanthin + A(H2) -> an oxidized electron carrier + 4'-hydroxyechinenone | several | - | - | -
RXN-16410 | an oxidized electron carrier + 4'-hydroxyechinenone -> Canthaxanthin + A(H2) | several | - | - | 21862704
RXN-16413 | beta-Carotene + A(H2) + O2 -> an oxidized electron carrier + 4-hydroxy-all-trans-beta-carotene + H2O | several | - | - | 15659105